Cardiolipin Biosynthesis CL(10:0/15:0/i-16:0/21:0) (SMP0178037)

Organism: Homo sapiens
Category: Metabolic

Description:
Cardiolipin (CL) is an important component of the inner mitochondrial membrane where it constitutes about 20% of the total lipid composition. It is essential for the optimal function of numerous enzymes that are involved in mitochondrial energy metabolism (Wikipedia). Cardiolipin biosynthesis occurs mainly in the mitochondria, but there also exists an alternative synthesis route for CDP-diacylglycerol that takes place in the endoplasmic reticulum. This second route may supplement this pathway. All membrane-localized enzymes are coloured dark green in the image. First, dihydroxyacetone phosphate (or glycerone phosphate) from glycolysis is used by the cytosolic enzyme glycerol-3-phosphate dehydrogenase [NAD(+)] to synthesize sn-glycerol 3-phosphate. Second, the mitochondrial outer membrane enzyme glycerol-3-phosphate acyltransferase esterifies an acyl-group to the sn-1 position of sn-glycerol 3-phosphate to form 1-acyl-sn-glycerol 3-phosphate (lysophosphatidic acid or LPA). Third, the enzyme 1-acyl-sn-glycerol-3-phosphate acyltransferase converts LPA into phosphatidic acid (PA or 1,2-diacyl-sn-glycerol 3-phosphate) by esterifying an acyl-group to the sn-2 position of the glycerol backbone. PA is then transferred to the inner mitochondrial membrane to continue cardiolipin synthesis. Fourth, magnesium-dependent phosphatidate cytidylyltransferase catalyzes the conversion of PA into CDP-diacylglycerol. Fifth, CDP-diacylglycerol--glycerol-3-phosphate 3-phosphatidyltransferase synthesizes phosphatidylglycerophosphate (PGP). Sixth, phosphatidylglycerophosphatase and protein-tyrosine phosphatase dephosphorylates PGP to form phosphatidylglycerol (PG). Last, cardiolipin synthase catalyzes the synthesis of cardiolipin by transferring a phosphatidyl group from a second CDP-diacylglycerol to PG. It requires a divalent metal cation cofactor.

References:
PMID 16678169, PMID 21173190, PMID 22409430, PMID 16460752, PMID 24549054, PMID 7772607, PMID 14702039, PMID 17974005